Path2Models BMID000000142465: Valine, leucine and isoleucine biosynthesis
Organism: Nocardiopsis alba (strain ATCC BAA-2165 / BE74)
24 reactions and 14 genes.
The model assigns no subsystems; reactions are grouped by the KEGG pathway of their KEGG reaction, so a group may be only a fragment of its pathway. Arrows are two-way because the pipeline did not curate directions.

reaction | equation | compartment | EC | gene rule | PMID
MNXR15483_i: R03898 | H2O + citraconate(2-) <=> D-erythro-3-methylmalate(2-) | intracellular | 4.2.1.35 | B005_3028 or B005_3029 | -
MNXR14719_i: (2R,3S)-3-methylmalate:NAD+ oxidoreductase | NADH(2-) + CO(2) + 2-oxobutanoate <=> D-erythro-3-methylmalate(2-) + NAD(+) | intracellular | 1.1.1.85, 1.1.1.n5 | B005_3008 | -
MNXR3132_i: 3-Isopropylmalate:NAD+ oxidoreductase | H(+) + NADH(2-) + (2S)-2-isopropyl-3-oxosuccinate(2-) <=> NAD(+) + (2R,3S)-3-isopropylmalate(2-) | intracellular | 1.1.1.85 | B005_3008 | -
MNXR3133_i: 3-Isopropylmalate hydro-lyase | (2R,3S)-3-isopropylmalate(2-) <=> 2-isopropylmaleate(2-) + H2O | intracellular | 4.2.1.33 | B005_3028 or B005_3029 | -
MNXR3134_i: 2-Isopropylmalate hydro-lyase | (2S)-2-isopropylmalate(2-) <=> 2-isopropylmaleate(2-) + H2O | intracellular | 4.2.1.33 | B005_3028 or B005_3029 | -
MNXR5732_i: L-leucine:NAD+ oxidoreductase (deaminating) | H(+) + NADH(2-) + NH4(+) + 4-methyl-2-oxopentanoate <=> L-leucine zwitterion + H2O + NAD(+) | intracellular | 1.4.1.9 | B005_0231 or B005_3009 | -
MNXR31792_i: L-Leucine:2-oxoglutarate aminotransferase | 4-methyl-2-oxopentanoate + L-glutamate <=> L-leucine zwitterion + 2-oxoglutarate | intracellular | 2.6.1.42, 2.6.1.6, 2.6.1.67 | B005_0231 or B005_3009 | -
MNXR32586_i: L-Valine:2-oxoglutarate aminotransferase | 3-methyl-2-oxobutanoate + L-glutamate <=> L-valine zwitterion + 2-oxoglutarate | intracellular | 2.6.1.42, 2.6.1.6 | B005_0231 or B005_3009 | -
MNXR31743_i: L-Isoleucine:2-oxoglutarate aminotransferase | 2-oxoglutarate + L-isoleucine zwitterion <=> (S)-3-methyl-2-oxovalerate + L-glutamate | intracellular | 2.6.1.42, 2.6.1.67 | B005_0231 or B005_3009 | -
MNXR1536_i: (R)-2,3-Dihydroxy-3-methylpentanoate hydro-lyase | H2O + (S)-3-methyl-2-oxovalerate <=> (2R,3R)-2,3-dihydroxy-3-methylpentanoate | intracellular | 4.2.1.9 | B005_0526 | -
MNXR15892_i: (R)-2,3-Dihydroxy-3-methylpentanoate:NADP+ oxidoreductase (isomerizing) | H(+) + (R)-3-hydroxy-3-methyl-2-oxopentanoate + NADPH <=> (2R,3R)-2,3-dihydroxy-3-methylpentanoate + NADP(+) | intracellular | 1.1.1.86 | B005_3000 | -
MNXR15675_i: (R)-2,3-Dihydroxy-3-methylbutanoate:NADP+ oxidoreductase (isomerizing) | H(+) + 3-hydroxy-3-methyl-2-oxobutanoate + NADPH <=> NADP(+) + 2,3-dihydroxy-3-methylbutanoate | intracellular | 1.1.1.86 | B005_3000 | -
MNXR1535_i: 2,3-Dihydroxy-3-methylbutanoate hydro-lyase | 2,3-dihydroxy-3-methylbutanoate <=> H2O + 3-methyl-2-oxobutanoate | intracellular | 4.2.1.9 | B005_0526 | -
MNXR3135_i: acetyl-CoA:3-methyl-2-oxobutanoate C-acetyltransferase (thioester-hydrolysing, carboxymethyl-forming) | H2O + acetyl-CoA(4-) + 3-methyl-2-oxobutanoate <=> H(+) + CoA + (2S)-2-isopropylmalate(2-) | intracellular | 2.3.3.13, 4.1.3.12 | B005_3010 or B005_3633 | -
MNXR5342_i: L-Valine:pyruvate aminotransferase | 3-methyl-2-oxobutanoate + L-alanine zwitterion <=> L-valine zwitterion + pyruvate | intracellular | 2.6.1.66 | B005_0231 or B005_3009 | -
MNXR385_i: pyruvate:2-oxobutanoate acetaldehydetransferase (decarboxylating) | H(+) + 2-oxobutanoate + pyruvate <=> (S)-2-hydroxy-2-ethyl-3-oxobutanoate + CO(2) | intracellular | 2.2.1.6, 4.1.3.18 | B005_2998 or B005_2999 or B005_3816 | -
MNXR15893_i: (S)-2-Aceto-2-hydroxybutanoate:NADP+ oxidoreductase (isomerizing) | (S)-2-hydroxy-2-ethyl-3-oxobutanoate <=> (R)-3-hydroxy-3-methyl-2-oxopentanoate | intracellular | 1.1.1.86, 5.4.99.3 | B005_3000 | -
MNXR392_i: pyruvate:pyruvate acetaldehydetransferase (decarboxylating) | H(+) + 2 pyruvate <=> CO(2) + 2-acetyllactate | intracellular | 2.2.1.6, 4.1.3.18 | B005_2998 or B005_2999 or B005_3816 | -
MNXR6714_i: 2-Acetolactate methylmutase | 3-hydroxy-3-methyl-2-oxobutanoate <=> 2-acetyllactate | intracellular | 1.1.1.86, 5.4.99.3 | B005_3000 | -
MNXR3962_i: R01652 | H(+) + (2S)-2-isopropyl-3-oxosuccinate(2-) <=> CO(2) + 4-methyl-2-oxopentanoate | intracellular | 1.1.1.85 | B005_3008 | -
MNXR14818_i: L-Valine:NAD+ oxidoreductase(deaminating) | H(+) + NADH(2-) + NH4(+) + 3-methyl-2-oxobutanoate <=> L-valine zwitterion + H2O + NAD(+) | intracellular | 1.4.1.23, 1.4.1.9 | B005_0231 or B005_3009 | -
MNXR14982_i: L-Isoleucine:NAD+ oxidoreductase(deaminating) | H2O + L-isoleucine zwitterion + NAD(+) <=> H(+) + NADH(2-) + NH4(+) + (S)-3-methyl-2-oxovalerate | intracellular | 1.4.1.9 | B005_0231 or B005_3009 | -
MNXR5058_i: L-threonine ammonia-lyase (2-oxobutanoate-forming) | NH4(+) + 2-oxobutanoate <=> L-threonine zwitterion | intracellular | 4.3.1.19 | B005_5063 or B005_5153 | -
MNXR7636_i: (R)-2-Methylmalate hydro-lyase | H2O + citraconate(2-) <=> D-citramalate(2-) | intracellular | 4.2.1.35 | B005_3028 or B005_3029 | -

Genes: B005_5063, B005_5153, B005_0231, B005_3009, B005_3028, B005_3029, B005_3008, B005_3000, B005_3010, B005_3633, B005_0526, B005_2998, B005_2999, B005_3816